One subsystem of miBC2022_Pumilibacter_muris_CLA_AA_M08-draft (thh32/MiMiC2), a genome-scale metabolic model of an organism or community that the file does not name: 7 reactions and 1 gene.

- H2O + L-Cysteine → Pyruvate + H+ + NH3 + H2S in the cytosol. L-Cysteine hydrogen-sulfide-lyase (deaminating; pyruvate-forming) (EC 4.4.1.13, 4.4.1.6, 4.4.1.8), encoded by NODE_1_length_542186_cov_348.989008_74991_76196.
- H2O + L-Cystine ⇌ Pyruvate + NH3 + Thiocysteine in the cytosol. L-Cystine L-Cysteine-lyase (deaminating) (EC 4.4.1.13, 4.4.1.6, 4.4.1.8), encoded by NODE_1_length_542186_cov_348.989008_74991_76196.
- H2O + Cystathionine → Pyruvate + NH3 + Homocysteine in the cytosol. Cystathionine L-homocysteine-lyase (deaminating) (EC 4.4.1.13, 4.4.1.6, 4.4.1.8), encoded by NODE_1_length_542186_cov_348.989008_74991_76196.
- H2O + Selenocystathionine → Pyruvate + NH3 + Selenohomocysteine in the cytosol. Selenocystathionine L-homocysteine-lyase (deaminating) (EC 4.4.1.13, 4.4.1.6, 4.4.1.8), encoded by NODE_1_length_542186_cov_348.989008_74991_76196.
- H+ + H2O + S-Alkyl-L-cysteine → Pyruvate + NH3 + Alkyl thiol in the cytosol. S-Alkyl-L-cysteine alkylthiol-lyase (deaminating) (EC 4.4.1.13, 4.4.1.6, 4.4.1.8), encoded by NODE_1_length_542186_cov_348.989008_74991_76196.
- H+ + H2O + S-Aryl-L-cysteine → Pyruvate + NH3 + RSH in the cytosol. RS-CH2-CH(NH3+)COO- thiol-lyase (deaminating) (EC 4.4.1.13, 4.4.1.6, 4.4.1.8), encoded by NODE_1_length_542186_cov_348.989008_74991_76196.
- H2O + (2R)-2-azaniumyl-4-{[(2R)-2-azaniumyl-2-carboxylatoethyl]sulfanyl}butanoate → Pyruvate + NH3 + Homocysteine in the cytosol. L-cystathionine L-homocysteine-lyase (deaminating; pyruvate-forming) (EC 4.4.1.13, 4.4.1.6, 4.4.1.8), encoded by NODE_1_length_542186_cov_348.989008_74991_76196.

Subsystem: glutathione-mediated detoxification II